Valine, leucine, and isoleucine metabolism in Staphylococcus aureus subsp. aureus N315
Subsystem of Becker2005 - Genome-scale metabolic network of Staphylococcus aureus (iSB619) (MetExplore/tool-SBML2MetexploreJsonGraph), a genome-scale metabolic model of Staphylococcus aureus subsp. aureus N315. It holds 14 reactions and 14 genes.
The model file names no subsystems; reactions are grouped by the subsystem or pathway that their identifiers have in BiGG, VMH, KEGG or MetaCyc, so a group may be only a fragment of its pathway.

- H+ + 2 Pyruvate -> (S)-2-Acetolactate + CO2 in the cytosol. acetolactate synthase (EC 2.2.1.6), encoded by SA1860 and (SA1859 or SA2008).
- (R)-2,3-Dihydroxy-3-methylbutanoate -> 3-Methyl-2-oxobutanoate + H2O in the cytosol. dihydroxy-acid dehydratase (2,3-dihydroxy-3-methylbutanoate) (EC 4.2.1.9), encoded by SA1858.
- 3-Methyl-2-oxobutanoate + H+ + Lipoamide <-> S-(2-Methylpropanoyl)-dihydrolipoamide + CO2 in the cytosol. 3-Methyl-2-oxobutanoate:lipoamide oxidoreductase(decarboxylating and acceptor-2-methylpropanoylating) (EC 1.2.4.4), encoded by SA1348 and SA1347.
- 3-Methyl-2-oxobutanoate + Acetyl-CoA + H2O -> 3-Carboxy-3-hydroxy-4-methylpentanoate + CoA + H+ in the cytosol. 2-isopropylmalate synthase (EC 2.3.3.13), encoded by SA1862 or SA0837.
- 2-Isopropylmaleate + H2O <-> 3-Carboxy-3-hydroxy-4-methylpentanoate in the cytosol. 2-isopropylmalate hydratase (EC 4.2.1.33), encoded by SA1865 and SA1864.
- 2-Oxoglutarate + L-Valine <-> 3-Methyl-2-oxobutanoate + L-Glutamate in the cytosol. valine transaminase (EC 2.6.1.42, 2.6.1.6), encoded by SA0512.
- 2-Oxoglutarate + L-Isoleucine <-> (S)-3-Methyl-2-oxopentanoate + L-Glutamate in the cytosol. isoleucine transaminase (EC 2.6.1.42), encoded by SA0512.
- 2-Oxoglutarate + L-Leucine <-> 4-Methyl-2-oxopentanoate + L-Glutamate in the cytosol. leucine transaminase (EC 2.6.1.42, 2.6.1.6, 2.6.1.67), encoded by SA0512.
- (R)-2,3-Dihydroxy-3-methylpentanoate -> (S)-3-Methyl-2-oxopentanoate + H2O in the cytosol. Dihydroxy-acid dehydratase (2,3-dihydroxy-3-methylpentanoate) (EC 4.2.1.9), encoded by SA1858.
- 3-Carboxy-2-hydroxy-4-methylpentanoate + NAD+ -> 3-Carboxy-4-methyl-2-oxopentanoate + H+ + NADH in the cytosol. 3-isopropylmalate dehydrogenase (EC 1.1.1.85), encoded by SA1863.
- 3-Carboxy-4-methyl-2-oxopentanoate + H+ -> 4-Methyl-2-oxopentanoate + CO2 in the cytosol. 2-Oxo-4-methyl-3-carboxypentanoate decarboxylation (EC 1.1.1.85), encoded by SA1863.
- 3-Carboxy-2-hydroxy-4-methylpentanoate <-> 2-Isopropylmaleate + H2O in the cytosol. 3-isopropylmalate dehydratase (EC 4.2.1.33), encoded by SA1865 and SA1864.
- L-Threonine -> 2-Oxobutanoate + Ammonium in the cytosol. L-threonine deaminase (EC 4.3.1.19), encoded by SA1271 or SA1866.
- 2-Oxobutanoate + H+ + Pyruvate -> (S)-2-Aceto-2-hydroxybutanoate + CO2 in the cytosol. 2-aceto-2-hydroxybutanoate synthase (EC 2.2.1.6), encoded by SA1860 and (SA1859 or SA2008).